SRR9275414.asm1 (Gibbons-Lab/2021_microbiome_course_data): Transport, Inner Membrane (part 2 of 2)
Organism: an organism or community that the file does not name
200 reactions and 69 genes.
The model file names no subsystems; reactions are grouped by the subsystem or pathway that their identifiers have in BiGG, VMH, KEGG or MetaCyc, so a group may be only a fragment of its pathway.

reaction | equation | compartment | EC | gene rule | PMID
PA161abcpp: Phosphatidate transport via ABC system (n-C16:1, periplasm) | ATP [cytosol] + H2O [cytosol] + 1,2-dihexadec-9-enoyl-sn-glycerol 3-phosphate [cytosol] => ADP [cytosol] + H+ [cytosol] + 1,2-dihexadec-9-enoyl-sn-glycerol 3-phosphate [periplasm] + Phosphate [cytosol] | several | - | k79_1147_51 | -
PA180abcpp: Phosphatidate transport via ABC system (n-C18:0, periplasm) | ATP [cytosol] + H2O [cytosol] + 1,2-dioctadecanoyl-sn-glycerol 3-phosphate [cytosol] => ADP [cytosol] + H+ [cytosol] + 1,2-dioctadecanoyl-sn-glycerol 3-phosphate [periplasm] + Phosphate [cytosol] | several | - | k79_1147_51 | -
PA181abcpp: Phosphatidate transport via ABC system (n-C18:1, periplasm) | ATP [cytosol] + H2O [cytosol] + 1,2-dioctadec-11-enoyl-sn-glycerol 3-phosphate [cytosol] => ADP [cytosol] + H+ [cytosol] + 1,2-dioctadec-11-enoyl-sn-glycerol 3-phosphate [periplasm] + Phosphate [cytosol] | several | - | k79_1147_51 | -
PE120abcpp: Phosphatidylethanolamine transport via ABC system (n-C12:0, periplasm) | ATP [cytosol] + H2O [cytosol] + Phosphatidylethanolamine (didodecanoyl, n-C12:0) [cytosol] => ADP [cytosol] + H+ [cytosol] + Phosphatidylethanolamine (didodecanoyl, n-C12:0) [periplasm] + Phosphate [cytosol] | several | - | k79_1147_51 | -
PE140abcpp: Phosphatidylethanolamine transport via ABC system (n-C14:0, periplasm) | ATP [cytosol] + H2O [cytosol] + Phosphatidylethanolamine (ditetradecanoyl, n-C14:0) [cytosol] => ADP [cytosol] + H+ [cytosol] + Phosphatidylethanolamine (ditetradecanoyl, n-C14:0) [periplasm] + Phosphate [cytosol] | several | - | k79_1147_51 | -
PE141abcpp: Phosphatidylethanolamine transport via ABC system (n-C14:1, periplasm) | ATP [cytosol] + H2O [cytosol] + Phosphatidylethanolamine (ditetradec-7-enoyl, n-C14:1) [cytosol] => ADP [cytosol] + H+ [cytosol] + Phosphatidylethanolamine (ditetradec-7-enoyl, n-C14:1) [periplasm] + Phosphate [cytosol] | several | - | k79_1147_51 | -
PE160abcpp: Phosphatidylethanolamine transport via ABC system (n-C16:0, periplasm) | ATP [cytosol] + H2O [cytosol] + Phosphatidylethanolamine (dihexadecanoyl, n-C16:0) [cytosol] => ADP [cytosol] + H+ [cytosol] + Phosphatidylethanolamine (dihexadecanoyl, n-C16:0) [periplasm] + Phosphate [cytosol] | several | - | k79_1147_51 | -
PE161abcpp: Phosphatidylethanolamine transport via ABC system (n-C16:1, periplasm) | ATP [cytosol] + H2O [cytosol] + Phosphatidylethanolamine (dihexadec-9enoyl, n-C16:1) [cytosol] => ADP [cytosol] + H+ [cytosol] + Phosphatidylethanolamine (dihexadec-9enoyl, n-C16:1) [periplasm] + Phosphate [cytosol] | several | - | k79_1147_51 | -
PE180abcpp: Phosphatidylethanolamine transport via ABC system (n-C18:0, periplasm) | ATP [cytosol] + H2O [cytosol] + Phosphatidylethanolamine (dioctadecanoyl, n-C18:0) [cytosol] => ADP [cytosol] + H+ [cytosol] + Phosphatidylethanolamine (dioctadecanoyl, n-C18:0) [periplasm] + Phosphate [cytosol] | several | - | k79_1147_51 | -
PE181abcpp: Phosphatidylethanolamine transport via ABC system (n-C18:1, periplasm) | ATP [cytosol] + H2O [cytosol] + Phosphatidylethanolamine (dioctadec-11-enoyl, n-C18:1) [cytosol] => ADP [cytosol] + H+ [cytosol] + Phosphatidylethanolamine (dioctadec-11-enoyl, n-C18:1) [periplasm] + Phosphate [cytosol] | several | - | k79_1147_51 | -
PG120abcpp: Phosphatidylglycerol transport via ABC system (n-C12:0, periplasm) | ATP [cytosol] + H2O [cytosol] + Phosphatidylglycerol (didodecanoyl, n-C12:0) [cytosol] => ADP [cytosol] + H+ [cytosol] + Phosphatidylglycerol (didodecanoyl, n-C12:0) [periplasm] + Phosphate [cytosol] | several | - | k79_1147_51 | -
PG140abcpp: Phosphatidylglycerol transport via ABC system (n-C14:0, periplasm) | ATP [cytosol] + H2O [cytosol] + Phosphatidylglycerol (ditetradecanoyl, n-C14:0) [cytosol] => ADP [cytosol] + H+ [cytosol] + Phosphatidylglycerol (ditetradecanoyl, n-C14:0) [periplasm] + Phosphate [cytosol] | several | - | k79_1147_51 | -
PG141abcpp: Phosphatidylglycerol transport via ABC system (n-C14:1, periplasm) | ATP [cytosol] + H2O [cytosol] + Phosphatidylglycerol (ditetradec-7-enoyl, n-C14:1) [cytosol] => ADP [cytosol] + H+ [cytosol] + Phosphatidylglycerol (ditetradec-7-enoyl, n-C14:1) [periplasm] + Phosphate [cytosol] | several | - | k79_1147_51 | -
PG160abcpp: Phosphatidylglycerol transport via ABC system (n-C16:0, periplasm) | ATP [cytosol] + H2O [cytosol] + Phosphatidylglycerol (dihexadecanoyl, n-C16:0) [cytosol] => ADP [cytosol] + H+ [cytosol] + Phosphatidylglycerol (dihexadecanoyl, n-C16:0) [periplasm] + Phosphate [cytosol] | several | - | k79_1147_51 | -
PG161abcpp: Phosphatidylglycerol transport via ABC system (n-C16:1, periplasm) | ATP [cytosol] + H2O [cytosol] + Phosphatidylglycerol (dihexadec-9-enoyl, n-C16:1) [cytosol] => ADP [cytosol] + H+ [cytosol] + Phosphatidylglycerol (dihexadec-9-enoyl, n-C16:1) [periplasm] + Phosphate [cytosol] | several | - | k79_1147_51 | -
PG180abcpp: Phosphatidylglycerol transport via ABC system (n-C18:0, periplasm) | ATP [cytosol] + H2O [cytosol] + Phosphatidylglycerol (dioctadecanoyl, n-C18:0) [cytosol] => ADP [cytosol] + H+ [cytosol] + Phosphatidylglycerol (dioctadecanoyl, n-C18:0) [periplasm] + Phosphate [cytosol] | several | - | k79_1147_51 | -
PG181abcpp: Phosphatidylglycerol transport via ABC system (n-C18:1, periplasm) | ATP [cytosol] + H2O [cytosol] + Phosphatidylglycerol (dioctadec-11-enoyl, n-C18:1) [cytosol] => ADP [cytosol] + H+ [cytosol] + Phosphatidylglycerol (dioctadec-11-enoyl, n-C18:1) [periplasm] + Phosphate [cytosol] | several | - | k79_1147_51 | -
PGP120abcpp: Phosphatidylglycerophosphate transport via ABC system (n-C12:0, periplasm) | ATP [cytosol] + H2O [cytosol] + Phosphatidylglycerophosphate (didodecanoyl, n-C12:0) [cytosol] => ADP [cytosol] + H+ [cytosol] + Phosphatidylglycerophosphate (didodecanoyl, n-C12:0) [periplasm] + Phosphate [cytosol] | several | - | k79_1147_51 | -
PGP140abcpp: Phosphatidylglycerophosphate transport via ABC system (n-C14:0, periplasm) | ATP [cytosol] + H2O [cytosol] + Phosphatidylglycerophosphate (ditetradecanoyl, n-C14:0) [cytosol] => ADP [cytosol] + H+ [cytosol] + Phosphatidylglycerophosphate (ditetradecanoyl, n-C14:0) [periplasm] + Phosphate [cytosol] | several | - | k79_1147_51 | -
PGP141abcpp: Phosphatidylglycerophosphate transport via ABC system (n-C14:1, periplasm) | ATP [cytosol] + H2O [cytosol] + Phosphatidylglycerophosphate (ditetradec-7-enoyl, n-C14:1) [cytosol] => ADP [cytosol] + H+ [cytosol] + Phosphatidylglycerophosphate (ditetradec-7-enoyl, n-C14:1) [periplasm] + Phosphate [cytosol] | several | - | k79_1147_51 | -
PGP160abcpp: Phosphatidylglycerophosphate transport via ABC system (n-C16:0, periplasm) | ATP [cytosol] + H2O [cytosol] + Phosphatidylglycerophosphate (dihexadecanoyl, n-C16:0) [cytosol] => ADP [cytosol] + H+ [cytosol] + Phosphatidylglycerophosphate (dihexadecanoyl, n-C16:0) [periplasm] + Phosphate [cytosol] | several | - | k79_1147_51 | -
PGP161abcpp: Phosphatidylglycerophosphate transport via ABC system (n-C16:1, periplasm) | ATP [cytosol] + H2O [cytosol] + Phosphatidylglycerophosphate (dihexadec-9-enoyl, n-C16:1) [cytosol] => ADP [cytosol] + H+ [cytosol] + Phosphatidylglycerophosphate (dihexadec-9-enoyl, n-C16:1) [periplasm] + Phosphate [cytosol] | several | - | k79_1147_51 | -
PGP180abcpp: Phosphatidylglycerophosphate transport via ABC system (n-C18:0, periplasm) | ATP [cytosol] + H2O [cytosol] + Phosphatidylglycerophosphate (dioctadecanoyl, n-C18:0) [cytosol] => ADP [cytosol] + H+ [cytosol] + Phosphatidylglycerophosphate (dioctadecanoyl, n-C18:0) [periplasm] + Phosphate [cytosol] | several | - | k79_1147_51 | -
PGP181abcpp: Phosphatidylglycerophosphate transport via ABC system (n-C18:1, periplasm) | ATP [cytosol] + H2O [cytosol] + Phosphatidylglycerophosphate (dioctadec-11-enoyl, n-C18:1) [cytosol] => ADP [cytosol] + H+ [cytosol] + Phosphatidylglycerophosphate (dioctadec-11-enoyl, n-C18:1) [periplasm] + Phosphate [cytosol] | several | - | k79_1147_51 | -
PIt7ipp: Phosphate transport in via three Na+ symporter (periplasm) | 3 Sodium [periplasm] + Phosphate [periplasm] => 3 Sodium [cytosol] + Phosphate [cytosol] | several | - | k79_428_15 | -
PPA_1pp: Inorganic diphosphatase (one proton translocation) (periplasm) | H2O [cytosol] + Diphosphate [cytosol] => H+ [periplasm] + 2 Phosphate [cytosol] | several | 3.6.1.1 | k79_1147_12 | -
PROGLYabcpp: L-Prolinylglycine (Pro-Gly) transport via ABC system (periplasm) | ATP [cytosol] + H2O [cytosol] + L-Prolinylglycine [periplasm] => ADP [cytosol] + H+ [cytosol] + Phosphate [cytosol] + L-Prolinylglycine [cytosol] | several | - | - | -
PROabcpp: L-proline transport via ABC system (periplasm) | ATP [cytosol] + H2O [cytosol] + L-Proline [periplasm] => ADP [cytosol] + H+ [cytosol] + Phosphate [cytosol] + L-Proline [cytosol] | several | - | k79_31_8 or k79_522_52 or k79_577_6 | -
PTRCabcpp: Putrescine transport via ABC system (periplasm) | ATP [cytosol] + H2O [cytosol] + Putrescine [periplasm] => ADP [cytosol] + H+ [cytosol] + Phosphate [cytosol] + Putrescine [cytosol] | several | 3.6.3.31 | k79_588_2 or (k79_588_2 and k79_588_4) or (k79_588_4 and k79_588_5) or (k79_1147_17 and k79_588_3 and k79_588_4) or (k79_1147_17 and k79_588_4 and k79_588_5) or (k79_588_2 and k79_588_3 and k79_588_4) or (k79_588_2 and k79_588_4 and k79_588_5) or (k79_1147_17 and k79_588_3 and k79_588_4 and k79_588_5) or (k79_588_2 and k79_588_3 and k79_588_4 and k79_588_5) | -
PTRCt2pp: Putrescine transport in via proton symport | H+ [periplasm] + Putrescine [periplasm] => H+ [cytosol] + Putrescine [cytosol] | several | - | k79_1168_10 | -
P_XYLtpp: P methyltoluene passive diffusion | P-methyltoluene [periplasm] => P-methyltoluene [cytosol] | several | - | - | -
RHA50tpp: R 3 Hydroxy acid transport diffusion C50   periplasm | 3 Hydroxypentanoic acid [periplasm] <=> 3 Hydroxypentanoic acid [cytosol] | several | - | - | -
RHA70tpp: R 3 Hydroxy acid transport diffusion C70   periplasm | 3 hydroxyheptanoic acid [periplasm] <=> 3 hydroxyheptanoic acid [cytosol] | several | - | - | -
RHAP50tpp: R 3 Hydroxyphenyl acid transport diffusion C50   periplasm | 3 Hydroxy 5 phenylpentanoic acic [periplasm] <=> 3 Hydroxy 5 phenylpentanoic acic [cytosol] | several | - | - | -
RHAP60tpp: R 3 Hydroxyphenyl acid transport diffusion C60   periplasm | 3 Hydroxy 6 phenylhexanoic acid [periplasm] <=> 3 Hydroxy 6 phenylhexanoic acid [cytosol] | several | - | - | -
RHAP70tpp: R 3 Hydroxyphenyl acid transport diffusion C70   periplasm | 3 Hydroxy 7 phenylheptanoic acid [periplasm] <=> 3 Hydroxy 7 phenylheptanoic acid [cytosol] | several | - | - | -
RHAP80tpp: R 3 Hydroxyphenyl acid transport diffusion C80   periplasm | 3 Hydroxy 8 phenyloctanoic acid [periplasm] <=> 3 Hydroxy 8 phenyloctanoic acid [cytosol] | several | - | - | -
RIBabcpp: D-ribose transport via ABC system (periplasm) | ATP [cytosol] + H2O [cytosol] + D-Ribose [periplasm] => ADP [cytosol] + H+ [cytosol] + Phosphate [cytosol] + D-Ribose [cytosol] | several | 3.6.3.17 | k79_1147_17 or k79_294_14 or k79_641_18 | -
RMNtpp: L-rhamnose transport via proton symport (periplasm) | H+ [periplasm] + L-Rhamnose [periplasm] => H+ [cytosol] + L-Rhamnose [cytosol] | several | - | k79_522_39 | -
SALCHS4abcpp: Salmochelin S4 transport via ABC system periplasm | ATP [cytosol] + H2O [cytosol] + Salmochelin-S4 [cytosol] => ADP [cytosol] + H+ [cytosol] + Phosphate [cytosol] + Salmochelin-S4 [periplasm] | several | - | k79_1168_188 | -
SALCHSXtpp: Salmochelin SX facilitated transport periplasm | Salmochelin-SX [periplasm] <=> Salmochelin-SX [cytosol] | several | - | - | -
SO3abcpp: Sulfite transport via ABC system (periplasm) | ATP [cytosol] + H2O [cytosol] + Sulfite [periplasm] => ADP [cytosol] + H+ [cytosol] + Phosphate [cytosol] + Sulfite [cytosol] | several | - | k79_31_6 | -
SO4t4pp_1: Sulfate transport via sodium symport | Sodium [periplasm] + Sulfate [periplasm] => Sodium [cytosol] + Sulfate [cytosol] | several | - | k79_355_204 | -
SPMDabcpp: Spermidine transport via ABC system (periplasm) | ATP [cytosol] + H2O [cytosol] + Spermidine [periplasm] => ADP [cytosol] + H+ [cytosol] + Phosphate [cytosol] + Spermidine [cytosol] | several | 3.6.3.31 | k79_588_2 or (k79_588_2 and k79_588_4) or (k79_588_2 and k79_588_3 and k79_588_4) | -
SUCptspp: Sucrose transport via PEP:Pyr  (periplasm) | Phosphoenolpyruvate [cytosol] + Sucrose [periplasm] => Pyruvate [cytosol] + Sucrose 6-phosphate [cytosol] | several | - | k79_1175_5 | -
TARTt2_3pp: D-tartrate transport via proton symport (3 H) (periplasm) | 3 H+ [periplasm] + D-tartrate [periplasm] => 3 H+ [cytosol] + D-tartrate [cytosol] | several | - | k79_824_34 | -
THMDt2pp: Thymidine transport in via proton symport (periplasm) | H+ [periplasm] + Thymidine [periplasm] => H+ [cytosol] + Thymidine [cytosol] | several | - | k79_355_196 | -
THRabcpp: L-threonine transport via ABC system (periplasm) | ATP [cytosol] + H2O [cytosol] + L-Threonine [periplasm] => ADP [cytosol] + H+ [cytosol] + Phosphate [cytosol] + L-Threonine [cytosol] | several | - | k79_31_8 or (k79_31_8 and k79_355_200) | -
TNTtpp: Trinitrotoluene transport via diffusion  periplasm to cytosol  irreversible | 2 4 6 Trinitrotoluene [periplasm] => 2 4 6 Trinitrotoluene [cytosol] | several | - | - | -
TOLt2pp: Toluene transport in via proton symport | H+ [periplasm] + Toluene [periplasm] => H+ [cytosol] + Toluene [cytosol] | several | - | - | -
TREptspp: Trehalose transport via PEP:Pyr PTS (periplasm) | Phosphoenolpyruvate [cytosol] + Trehalose [periplasm] => Pyruvate [cytosol] + Alpha,alpha'-Trehalose 6-phosphate [cytosol] | several | 2.7.1.69 | k79_1175_5 | -
TTRCYCt2pp: Tetracycline transport | H+ [periplasm] + Tetracycline [periplasm] => H+ [cytosol] + Tetracycline [cytosol] | several | - | - | -
UREAtpp: Urea transport via facilitate diffusion (periplasm) | Urea [periplasm] <=> Urea [cytosol] | several | - | k79_1147_121 | -
URIt2pp: Uridine transport in via proton symport (periplasm) | H+ [periplasm] + Uridine [periplasm] => H+ [cytosol] + Uridine [cytosol] | several | - | k79_355_196 | -
VALabcpp: L-valine transport via ABC system (periplasm) | ATP [cytosol] + H2O [cytosol] + L-Valine [periplasm] => ADP [cytosol] + H+ [cytosol] + Phosphate [cytosol] + L-Valine [cytosol] | several | - | k79_31_8 or k79_522_52 or k79_702_5 or (k79_31_8 and k79_351_19) or (k79_31_8 and k79_355_200) | -
XTSNt2rpp: Xanthosine transport via proton symport (periplasm) | H+ [periplasm] + Xanthosine [periplasm] => H+ [cytosol] + Xanthosine [cytosol] | several | - | k79_355_196 | -
XYLabcpp: D-xylose transport via ABC system (periplasm) | ATP [cytosol] + H2O [cytosol] + D-Xylose [periplasm] => ADP [cytosol] + H+ [cytosol] + Phosphate [cytosol] + D-Xylose [cytosol] | several | - | k79_196_2 or (k79_196_2 and k79_702_5) | -
XYLt2pp: D-xylose transport in via proton symport (periplasm) | H+ [periplasm] + D-Xylose [periplasm] => H+ [cytosol] + D-Xylose [cytosol] | several | - | k79_1146_3 or k79_1257_3 or k79_225_32 | -
4HBZt3pp: 4-hydroxybenzoate transport out via antiporter | 4-Hydroxybenzoate [cytosol] + H+ [periplasm] => 4-Hydroxybenzoate [periplasm] + H+ [cytosol] | several | - | k79_1295_69 | -
UHBZ1t_pp: UHBZ1t LPAREN pp RPAREN | 4-Hydroxybenzoate [periplasm] + H+ [periplasm] => 4-Hydroxybenzoate [cytosol] + H+ [cytosol] | several | - | - | -
AI2abcpp: Autoinducer-2 ABC transporter | ATP [cytosol] + H2O [cytosol] + (2R,4S)-2-methyl-2,3,3,4-tetrahydroxytetrahydrofuran [periplasm] => ADP [cytosol] + H+ [cytosol] + (2R,4S)-2-methyl-2,3,3,4-tetrahydroxytetrahydrofuran [cytosol] + Phosphate [cytosol] | several | - | k79_294_14 | -
AI2tpp: Quorum signal AI-2 exporter | (2R,4S)-2-methyl-2,3,3,4-tetrahydroxytetrahydrofuran [cytosol] => (2R,4S)-2-methyl-2,3,3,4-tetrahydroxytetrahydrofuran [periplasm] | several | - | - | -
ASO4rt2rpp: Arsenate reversible transport via symport (periplasm) | Arsenate [periplasm] + H+ [periplasm] => Arsenate [cytosol] + H+ [cytosol] | several | - | k79_588_35 | -
ASO4t4pp: Arsenate transporter via sodium antiport (periplasm) | Arsenate [cytosol] + Sodium [periplasm] => Arsenate [periplasm] + Sodium [cytosol] | several | - | - | -
CD2t4pp: Cadmium (Cd+2) transport out via proton antiport (periplasm) | Cadmium [cytosol] + H+ [periplasm] + Potassium [periplasm] => Cadmium [periplasm] + H+ [cytosol] + Potassium [cytosol] | several | - | k79_188_47 or (k79_1295_86 and k79_188_47) | -
NH4t4pp: Ammonium transport out via K+ antiport (periplasm) | Potassium [cytosol] + Ammonium [periplasm] => Potassium [periplasm] + Ammonium [cytosol] | several | - | k79_637_7 | -
COBALTt4pp: Cobalt transport out via proton antiporter (periplasm) | Co2+ [cytosol] + H+ [periplasm] + Potassium [periplasm] => Co2+ [periplasm] + H+ [cytosol] + Potassium [cytosol] | several | - | k79_188_47 or (k79_1295_86 and k79_188_47) | -
FE2t4pp: Iron(II) transport out via antiport (periplasm) | Fe2+ [cytosol] + H+ [periplasm] + Potassium [periplasm] => Fe2+ [periplasm] + H+ [cytosol] + Potassium [cytosol] | several | - | k79_188_47 or (k79_1295_86 and k79_188_47) | -
FE2Gabcpp: Iron (II) transport via ABC system (GTP) (periplasm) | Fe2+ [periplasm] + GTP [cytosol] + H2O [cytosol] => Fe2+ [cytosol] + GDP [cytosol] + H+ [cytosol] + Phosphate [cytosol] | several | - | k79_690_9 | -
HKtpp: H+/K+ gastric/non-gastric P-ATPase and ABC ATPase (periplasm) | ATP [cytosol] + H2O [cytosol] + Potassium [periplasm] => ADP [cytosol] + H+ [periplasm] + Potassium [cytosol] + Phosphate [cytosol] | several | 3.6.3.10, 3.6.3.12 | k79_140_10 and k79_140_8 and k79_140_9 | -
NI2t4pp: Nickel transport out via antiport (periplasm) | H+ [periplasm] + Potassium [periplasm] + Nickel [cytosol] => H+ [cytosol] + Potassium [cytosol] + Nickel [periplasm] | several | - | k79_188_47 or (k79_1295_86 and k79_188_47) | -
ZN2t4pp: Zinc transport out via antiport (periplasm) | H+ [periplasm] + Potassium [periplasm] + Zinc [cytosol] => H+ [cytosol] + Potassium [cytosol] + Zinc [periplasm] | several | - | k79_188_47 or (k79_1295_86 and k79_188_47) | -
CRNDabcpp: D-carnitine transport via ABC system (periplasm) | ATP [cytosol] + D-Carnitine [periplasm] + H2O [cytosol] => ADP [cytosol] + D-Carnitine [cytosol] + H+ [cytosol] + Phosphate [cytosol] | several | - | k79_577_6 | -
CRNt8pp: L-carnitine/D-carnitine antiporter (periplasm) | D-Carnitine [cytosol] + L-Carnitine [periplasm] => D-Carnitine [periplasm] + L-Carnitine [cytosol] | several | - | - | -
CRO4abcpp: Chromate transport via ABC system (periplasm) | ATP [cytosol] + Chromate [periplasm] + H2O [cytosol] => ADP [cytosol] + Chromate [cytosol] + H+ [cytosol] + Phosphate [cytosol] | several | - | k79_31_6 | -
CRO4t3pp: Chromate transport out via proton antiport (cytoplasm to periplasm) | Chromate [cytosol] + H+ [periplasm] => Chromate [periplasm] + H+ [cytosol] | several | - | k79_410_21 or (k79_1281_47 and k79_410_20) | -
CYSabc2pp: L-cysteine export via ABC system (cytoplasm to periplasm) | ATP [cytosol] + L-Cysteine [cytosol] + H2O [cytosol] => ADP [cytosol] + L-Cysteine [periplasm] + H+ [cytosol] + Phosphate [cytosol] | several | 3.6.3.21 | k79_1147_51 or k79_211_77 or k79_824_38 | -
CYSabcpp: L-cysteine uptake via ABC system (periplasm) | ATP [cytosol] + L-Cysteine [periplasm] + H2O [cytosol] => ADP [cytosol] + L-Cysteine [cytosol] + H+ [cytosol] + Phosphate [cytosol] | several | 3.6.3.21 | k79_202_20 or k79_31_6 | -
DARBt2rpp: D-arabinose transport via proton symport (periplasm) | D Arabinose [periplasm] + H+ [periplasm] => D Arabinose [cytosol] + H+ [cytosol] | several | - | k79_1146_3 | -
DARBt3ipp: D-arabinose transport via proton antiport (periplasm) | D Arabinose [cytosol] + H+ [periplasm] => D Arabinose [periplasm] + H+ [cytosol] | several | - | - | -
GLYBabcpp: Glycine betaine transport via ABC system (periplasm) | ATP [cytosol] + Glycine betaine [periplasm] + H2O [cytosol] => ADP [cytosol] + Glycine betaine [cytosol] + H+ [cytosol] + Phosphate [cytosol] | several | - | k79_577_6 | -
GLYBt3pp: Glycine betaine transport via proton antiport (periplasm) | Glycine betaine [cytosol] + H+ [periplasm] => Glycine betaine [periplasm] + H+ [cytosol] | several | - | - | -
GLYt4pp: Glycine transport in via sodium symport (periplasm) | Glycine [periplasm] + Sodium [periplasm] => Glycine [cytosol] + Sodium [cytosol] | several | - | k79_862_81 | -
GLYtpp: Glycine transport via facillitated diffusion | Glycine [cytosol] <=> Glycine [periplasm] | several | - | k79_1147_121 | -
GSNt2pp: Guanosine transport in via proton symport (periplasm) | Guanosine [periplasm] + H+ [periplasm] => Guanosine [cytosol] + H+ [cytosol] | several | - | k79_355_196 | -
GSNt3pp: Guanosine transport out via proton antiport (periplasm) | Guanosine [cytosol] + H+ [periplasm] => Guanosine [periplasm] + H+ [cytosol] | several | - | k79_862_34 | -
INSt2pp: Inosine transport in via proton symport (periplasm) | H+ [periplasm] + Inosine [periplasm] => H+ [cytosol] + Inosine [cytosol] | several | - | k79_355_196 | -
INSt3pp: Inosine transport out via proton antiport (perisplasm) | H+ [periplasm] + Inosine [cytosol] => H+ [cytosol] + Inosine [periplasm] | several | - | k79_862_34 | -
LYSabcpp: L-lysine transport via ABC system (periplasm) | ATP [cytosol] + H2O [cytosol] + L-Lysine [periplasm] => ADP [cytosol] + H+ [cytosol] + L-Lysine [cytosol] + Phosphate [cytosol] | several | 3.6.3.21 | k79_1147_17 or k79_263_6 or k79_522_52 or k79_651_36 | -
LYSt3pp: L-lysine transport out via proton antiport (cytoplasm to periplasm) | H+ [periplasm] + L-Lysine [cytosol] => H+ [cytosol] + L-Lysine [periplasm] | several | - | k79_1247_14 | -
MN2tipp: Manganese transport in via permease (no H+) | Manganese [cytosol] => Manganese [periplasm] | several | - | k79_862_5 | -
MNt2pp: Manganese (Mn+2) transport in via proton symport (periplasm) | H+ [periplasm] + Manganese [periplasm] => H+ [cytosol] + Manganese [cytosol] | several | - | k79_1028_1 or k79_256_7 | -
PHEME2abcpp: Protoheme transport via ABC system  periplasm to cytosol | ATP [cytosol] + H2O [cytosol] + Protoheme [periplasm] => ADP [cytosol] + H+ [cytosol] + Protoheme [cytosol] + Phosphate [cytosol] | several | - | k79_641_40 and k79_801_11 | -
PHEMEabcpp: Protoheme transport via ABC system (periplasm) | ATP [cytosol] + H2O [cytosol] + Protoheme [cytosol] => ADP [cytosol] + H+ [cytosol] + Protoheme [periplasm] + Phosphate [cytosol] | several | 3.6.3.41 | k79_702_5 | -